One subsystem of Generated by homology with MetaCyc database (JunGeng/Microbiota-D3), a genome-scale metabolic model of Phocaeicola dorei DSM 17855: 4 reactions and 2 genes.

1. 3-oxo-cis-Delta7-tetradecenoyl-[acp] synthase, EC 2.3.1.179, 2.3.1.41
   Cis-Delta5-dodecenoyl-ACPs + Malonyl-acyl-carrierprotein- + H+ => 3-oxo-cis-D7-tetradecenoyl-ACPs + Acyl carrier protein + CO2  (system)
   Genes: GKD17_RS21530

2. 3-oxo-cis-Delta7-tetradecenoyl-[acp] reductase, EC 1.1.1.100
   3-oxo-cis-D7-tetradecenoyl-ACPs + NADPH + H+ => 3-hydroxy-cis-D7-tetraecenoyl-ACPs + NADP+  (system)
   Genes: GKD17_RS13300

3. 3-oxo-cis-Delta9-hexadecenoyl-[acp] synthase, EC 2.3.1.179, 2.3.1.41
   Cis-Delta7-tetradecenoyl-ACPs + Malonyl-acyl-carrierprotein- + H+ => 3-oxo-cis-D9-hexadecenoyl-ACPs + Acyl carrier protein + CO2  (system)
   Genes: GKD17_RS21530

4. 3-oxo-cis-Delta9-hexadecenoyl-[acp] reductase, EC 1.1.1.100
   3-oxo-cis-D9-hexadecenoyl-ACPs + NADPH + H+ => 3-hydroxy-cis-D9-hexaecenoyl-ACPs + NADP+  (system)
   Genes: GKD17_RS13300

Subsystem: palmitoleate biosynthesis I (from (5Z)-dodec-5-enoate)